One subsystem of Path2Models BMID000000141300, a genome-scale metabolic model of Cronobacter sakazakii (strain ATCC BAA-894): 3 reactions and 2 genes.
The model assigns no subsystems; reactions are grouped by the KEGG pathway of their KEGG reaction, so a group may be only a fragment of its pathway. Arrows are two-way because the pipeline did not curate directions.

1. Digalactosylceramide galactohydrolase, EC 3.2.1.22
   H2O + lactosyl-N-acylsphingosine ⇌ D-galactosyl-N-acylsphingosine + D-galactopyranose  (intracellular)
   Genes: ESA_03854
   KEGG R04019, R06094

2. R06099, EC 3.2.1.23
   H2O + lactosyl-N-acylsphingosine ⇌ beta-D-glucosyl-(1<->1)-ceramide + D-galactopyranose  (intracellular)
   Genes: ESA_02977
   KEGG R03355, R06099

3. UDP-galactose:beta-D-glucosyl-(1<->1)-ceramide beta-1,4-galactosyltransferase, EC 2.4.1.274, 2.4.1.275
   H(+) + UDP + lactosyl-N-acylsphingosine ⇌ beta-D-glucosyl-(1<->1)-ceramide + UDP-alpha-D-galactose  (intracellular)
   Genes: ESA_02977
   KEGG R03354, R06276

Subsystem: Sphingolipid metabolism